# Cardiolipin Biosynthesis CL(i-15:0/i-15:0/i-19:0/i-19:0) (SMP0566812)

Organism: Bos taurus
Category: Metabolite Pathway / Metabolic
Propagated by homology from SMP0436800

## Description
Cardiolipin (CL) is an important component of the inner mitochondrial membrane where it constitutes about 20% of the total lipid composition. It is essential for the optimal function of numerous enzymes that are involved in mitochondrial energy metabolism (Wikipedia). Cardiolipin biosynthesis occurs mainly in the mitochondria, but there also exists an alternative synthesis route for CDP-diacylglycerol that takes place in the endoplasmic reticulum. This second route may supplement this pathway. All membrane-localized enzymes are coloured dark green in the image. First, dihydroxyacetone phosphate (or glycerone phosphate) from glycolysis is used by the cytosolic enzyme glycerol-3-phosphate dehydrogenase [NAD(+)] to synthesize sn-glycerol 3-phosphate. Second, the mitochondrial outer membrane enzyme glycerol-3-phosphate acyltransferase esterifies an acyl-group to the sn-1 position of sn-glycerol 3-phosphate to form 1-acyl-sn-glycerol 3-phosphate (lysophosphatidic acid or LPA). Third, the enzyme 1-acyl-sn-glycerol-3-phosphate acyltransferase converts LPA into phosphatidic acid (PA or 1,2-diacyl-sn-glycerol 3-phosphate) by esterifying an acyl-group to the sn-2 position of the glycerol backbone. PA is then transferred to the inner mitochondrial membrane to continue cardiolipin synthesis. Fourth, magnesium-dependent phosphatidate cytidylyltransferase catalyzes the conversion of PA into CDP-diacylglycerol. Fifth, CDP-diacylglycerol--glycerol-3-phosphate 3-phosphatidyltransferase synthesizes phosphatidylglycerophosphate (PGP). Sixth, phosphatidylglycerophosphatase and protein-tyrosine phosphatase dephosphorylates PGP to form phosphatidylglycerol (PG). Last, cardiolipin synthase catalyzes the synthesis of cardiolipin by transferring a phosphatidyl group from a second CDP-diacylglycerol to PG. It requires a divalent metal cation cofactor.

## Proteins
Glycerol-3-phosphate dehydrogenase [NAD(+)], cytoplasmic (GPD1, Q5EA88); Glycerol-3-phosphate dehydrogenase [NAD(+)], cytoplasmic (GPD1, Q2HJE6); Phosphatidate cytidylyltransferase 2 (CDS2, A0JNC1); CDP-diacylglycerol--glycerol-3-phosphate 3-phosphatidyltransferase, mitochondrial (PGS1, Q2KJ28); Glycerol-3-phosphate acyltransferase; 1-Acyl-sn-glycerol-3-phosphate acyltransferase epsilon; Phosphatidylglycerophosphatase and protein-tyrosine phosphatase 1; Cardiolipin synthase

## Genes in the diagram
GPAM, AGPAT4, PTPMT1, CRLS1

## Metabolites
CDP-DG(i-15:0/i-15:0); CDP-DG(i-19:0/i-19:0); Coenzyme A; Cytidine monophosphate; Cytidine triphosphate; Dihydroxyacetone phosphate; Glycerol 3-phosphate; Hydrogen Ion; Isopentadecanoyl-CoA; LysoPA(i-15:0/0:0); NAD; NADH; PA(i-15:0/i-15:0); PG(16:0/16:0); Phosphate; Pyrophosphate; Water

## Reactions among these elements
1. Dihydroxyacetone phosphate + NADH => Glycerol 3-phosphate + NAD; catalysed by Glycerol-3-phosphate dehydrogenase [NAD(+)], cytoplasmic (GPD1)
2. Isopentadecanoyl-CoA + Glycerol 3-phosphate => Coenzyme A + LysoPA(i-15:0/0:0); catalysed by Glycerol-3-phosphate acyltransferase

## References
PMID 16305752, PMID 16276094, PMID 19393038